One subsystem of Lactobacillus reuteri strain 484_32 (Tjmoutinho/Lactobacillus), a genome-scale metabolic model of Limosilactobacillus reuteri: 9 reactions and 18 genes.
The model file names no subsystems; reactions are grouped by the subsystem or pathway that their identifiers have in BiGG, VMH, KEGG or MetaCyc, so a group may be only a fragment of its pathway.

reaction | equation | compartment | EC | gene rule | PMID
(R)-Lactate:ferricytochrome-c 2-oxidoreductase | 2 Cytochrome c3+ + D-Lactate <-> Pyruvate + 2 H+ + 2 Cytochrome c2+ | cytosol | 1.1.2.4 | 1598_._176_._peg_._1639 or 1598_._176_._peg_._2706 or 1598_._176_._peg_._2983 or 1598_._176_._peg_._882 | -
ATP:pyruvate,water phosphotransferase | H2O + ATP + Pyruvate -> Phosphate + AMP + Phosphoenolpyruvate + 3 H+ | cytosol | 2.7.9.2 | 1598_._176_._peg_._75 | -
(R)-Lactate:NAD+ oxidoreductase | NAD + D-Lactate <-> NADH + Pyruvate + H+ | cytosol | 1.1.1.28 | (1598_._176_._peg_._1639 or 1598_._176_._peg_._2706 or 1598_._176_._peg_._2983 or 1598_._176_._peg_._882) or (1598_._176_._peg_._1639 or 1598_._176_._peg_._2706 or 1598_._176_._peg_._2983 or 1598_._176_._peg_._882) | -
(S)-Lactate:ferricytochrome-c 2-oxidoreductase | 2 Cytochrome c3+ + L-Lactate <-> Pyruvate + 2 H+ + 2 Cytochrome c2+ | cytosol | 1.1.2.3 | 1598_._176_._peg_._1612 or 1598_._176_._peg_._1893 or 1598_._176_._peg_._2219 or 1598_._176_._peg_._435 or 1598_._176_._peg_._629 or 1598_._176_._peg_._713 | -
oxaloacetate carboxy-lyase (pyruvate-forming) | Oxaloacetate + H+ -> CO2 + Pyruvate | cytosol | 1.1.1.38, 1.1.1.40, 4.1.1.112 | 1598_._176_._peg_._720 | -
(S)-lactaldehyde:NAD+ oxidoreductase | H2O + NAD + L-Lactaldehyde <-> NADH + 2 H+ + L-Lactate | cytosol | 1.2.1.-, 1.2.1.21, 1.2.1.22 | 1598_._176_._peg_._941 or 1598_._176_._peg_._1594 | -
(S)-lactate acetaldehyde-lyase (formate-forming) | L-Lactate <-> Formate + Acetaldehyde | cytosol | 4.1.2.36 | 1598_._176_._peg_._1656 or 1598_._176_._peg_._2682 | -
(S)-malate:NAD+ oxidoreductase (decarboxylating) | NAD + L-Malate -> NADH + CO2 + Pyruvate | cytosol | 1.1.1.38, 1.1.1.39 | 1598_._176_._peg_._2431 | -
diphosphate:acetate phosphotransferase | PPi + Acetate <-> Phosphate + Acetylphosphate | cytosol | 2.7.2.12 | 1598_._176_._peg_._2625 | -

Subsystem: Pyruvate metabolism